Pathway: Biosynthesis of secondary metabolites - Aeromonas salmonicida subsp. salmonicida A449 (part 3 of 3)
KEGG pathway asa01110
Organism: Aeromonas salmonicida subsp. salmonicida A449 (Prokaryotes > Bacteria > other Gammaproteobacteria > Aeromonas)
Projected from a reference pathway through KEGG orthologs, so not all of it need apply to this organism.

Further reactions:
- Phosphatidate <=> CDP-diacylglycerol. CTP + Phosphatidate <=> Diphosphate + CDP-diacylglycerol (R01799, EC 2.7.7.41). Catalysed by phosphatidate cytidylyltransferase: cdsA (ASA_3155).
- Phosphatidate <=> 1-Acyl-sn-glycerol 3-phosphate. Phosphatidate + CoA <=> 1-Acyl-sn-glycerol 3-phosphate + Acyl-CoA (R02241, EC 2.3.1.51). Catalysed by 1-acyl-sn-glycerol-3-phosphate acyltransferase: plsC (ASA_0546).
- 1,2-Diacyl-sn-glycerol <=> Phosphatidate. ATP + 1,2-Diacyl-sn-glycerol <=> ADP + Phosphatidate (R02240, EC 2.7.1.107). Catalysed by diacylglycerol kinase (ATP): dgkA (ASA_1640).
- Links Triacylglycerol and 1,2-Diacyl-sn-glycerol. Triacylglycerol + CoA <=> 1,2-Diacyl-sn-glycerol + Acyl-CoA (R02251, EC 2.3.1.20). Catalysed by wax synthase / diacylglycerol O-acyltransferase: ASA_2036.
- Phosphatidylcholine <=> (9Z,12Z,15Z)-Octadecatrienoic acid. Phosphatidylcholine + H2O <=> 2-Acyl-sn-glycero-3-phosphocholine + (9Z,12Z,15Z)-Octadecatrienoic acid (R07860, EC 3.1.1.32). Catalysed by cGAMP-activated phospholipase: ASA_1052.
- ADP <=> ATP. ATP + NDP <=> ADP + Nucleoside triphosphate (R00331, EC 2.7.4.6). Catalysed by nucleoside-diphosphate kinase: ndk (ASA_2603).
- L-Glutamate 5-semialdehyde <=> L-Glutamyl 5-phosphate. L-Glutamate 5-semialdehyde + Orthophosphate + NADP+ <=> L-Glutamyl 5-phosphate + NADPH + H+ (R03313, EC 1.2.1.41). Catalysed by glutamate-5-semialdehyde dehydrogenase: proA (ASA_0894).
- N-Acetyl-L-glutamate 5-semialdehyde <=> N-Acetyl-L-glutamate 5-phosphate. N-Acetyl-L-glutamate 5-semialdehyde + Orthophosphate + NADP+ <=> N-Acetyl-L-glutamate 5-phosphate + NADPH + H+ (R03443, EC 1.2.1.38). Catalysed by N-acetyl-gamma-glutamyl-phosphate reductase: argC (ASA_0578).
- L-Ornithine <=> Putrescine. L-Ornithine <=> Putrescine + CO2 (R00670, EC 4.1.1.17). Catalysed by ornithine decarboxylase: odc (ASA_1256).
- S-Adenosylmethioninamine + Putrescine <=> Spermidine. S-Adenosylmethioninamine + Putrescine <=> 5'-Methylthioadenosine + Spermidine (R01920, EC 2.5.1.16). Catalysed by spermidine synthase: ASA_4116.
- sn-Glycerol 3-phosphate <=> Glycerone phosphate. sn-Glycerol 3-phosphate + NAD+ <=> Glycerone phosphate + NADH + H+ (R00842, EC 1.1.1.94). Catalysed by glycerol-3-phosphate dehydrogenase (NAD(P)+): gpsA (ASA_4101).
- sn-Glycerol 3-phosphate <=> Glycerone phosphate. sn-Glycerol 3-phosphate + NADP+ <=> Glycerone phosphate + NADPH + H+ (R00844, EC 1.1.1.94). Catalysed by glycerol-3-phosphate dehydrogenase (NAD(P)+): gpsA.
- sn-Glycerol 3-phosphate <=> Glycerone phosphate. sn-Glycerol 3-phosphate + FAD <=> Glycerone phosphate + FADH2 (R00848, EC 1.1.5.3). Catalysed by glycerol-3-phosphate dehydrogenase: glpA (ASA_2318), glpD (ASA_2706); glycerol-3-phosphate dehydrogenase subunit B: glpB (ASA_2319); glycerol-3-phosphate dehydrogenase subunit C: glpC (ASA_2320).
- sn-Glycerol 3-phosphate <=> 1-Acyl-sn-glycerol 3-phosphate. sn-Glycerol 3-phosphate + Acyl-CoA <=> 1-Acyl-sn-glycerol 3-phosphate + CoA (R00851, EC 2.3.1.15). Catalysed by glycerol-3-phosphate O-acyltransferase: plsB (ASA_4207).
- sn-Glycerol 3-phosphate <=> 1-Acyl-sn-glycerol 3-phosphate. Acyl phosphate + sn-Glycerol 3-phosphate <=> 1-Acyl-sn-glycerol 3-phosphate + Orthophosphate (R12241, EC 2.3.1.275). Catalysed by acyl phosphate:glycerol-3-phosphate acyltransferase: ASA_0439.
- D-Ribulose 5-phosphate <=> D-Xylulose 5-phosphate (R01529, EC 5.1.3.1). Catalysed by ribulose-phosphate 3-epimerase: rpe (ASA_1129).
- 2-Polyprenyl-6-methoxyphenol <=> 2-Polyprenyl-6-methoxy-1,4-benzoquinone. 2-Polyprenyl-6-methoxyphenol + Oxygen <=> 2-Polyprenyl-6-methoxy-1,4-benzoquinone + H2O (R08773, EC 1.14.13.-). Catalysed by 2-octaprenyl-6-methoxyphenol hydroxylase: ubiH.
- 2-Polyprenyl-6-methoxy-1,4-benzoquinone <=> 2-Polyprenyl-3-methyl-6-methoxy-1,4-benzoquinone. 2-Polyprenyl-6-methoxy-1,4-benzoquinone + S-Adenosyl-L-methionine <=> 2-Polyprenyl-3-methyl-6-methoxy-1,4-benzoquinone + S-Adenosyl-L-homocysteine (R08774). Catalysed by demethylmenaquinone methyltransferase / 2-methoxy-6-polyprenyl-1,4-benzoquinol methylase: ubiE.
- 2-Polyprenyl-3-methyl-6-methoxy-1,4-benzoquinone <=> 2-Polyprenyl-3-methyl-5-hydroxy-6-methoxy-1,4-benzoquinone. 2-Polyprenyl-3-methyl-6-methoxy-1,4-benzoquinone + Reduced acceptor + Oxygen <=> 2-Polyprenyl-3-methyl-5-hydroxy-6-methoxy-1,4-benzoquinone + Acceptor + H2O (R08775, EC 1.14.13.-). Catalysed by 3-demethoxyubiquinol 3-hydroxylase: ubiF.
- D-Fructose 6-phosphate <=> D-Fructose 1,6-bisphosphate. ATP + D-Fructose 6-phosphate <=> ADP + D-Fructose 1,6-bisphosphate (R00756, EC 2.7.1.11). Catalysed by 6-phosphofructokinase 1: pfkA (ASA_2233).
- D-Fructose 1,6-bisphosphate <=> Glycerone phosphate + D-Glyceraldehyde 3-phosphate (R01068, EC 4.1.2.13). Catalysed by fructose-bisphosphate aldolase, class II: fbaA (ASA_3504).
- D-Glyceraldehyde 3-phosphate <=> Glycerone phosphate (R01015, EC 5.3.1.1). Catalysed by triosephosphate isomerase (TIM): tpiA (ASA_1004), tpiA (ASA_2232).
- D-Glyceraldehyde 3-phosphate <=> 3-Phospho-D-glyceroyl phosphate. D-Glyceraldehyde 3-phosphate + Orthophosphate + NAD+ <=> 3-Phospho-D-glyceroyl phosphate + NADH + H+ (R01061, EC 1.2.1.12). Catalysed by glyceraldehyde 3-phosphate dehydrogenase (phosphorylating): gap (ASA_0759), gapA (ASA_0946).
- D-Glyceraldehyde 3-phosphate + D-Fructose 6-phosphate <=> D-Erythrose 4-phosphate + D-Xylulose 5-phosphate. D-Fructose 6-phosphate + D-Glyceraldehyde 3-phosphate <=> D-Erythrose 4-phosphate + D-Xylulose 5-phosphate (R01067, EC 2.2.1.1). Catalysed by transketolase: tkt (ASA_1202).
- D-Glyceraldehyde 3-phosphate + Sedoheptulose 7-phosphate <=> D-Xylulose 5-phosphate + D-Ribose 5-phosphate. Sedoheptulose 7-phosphate + D-Glyceraldehyde 3-phosphate <=> D-Ribose 5-phosphate + D-Xylulose 5-phosphate (R01641, EC 2.2.1.1). Catalysed by transketolase: tkt.
- D-Ribose 5-phosphate <=> 5-Phospho-alpha-D-ribose 1-diphosphate. ATP + D-Ribose 5-phosphate <=> AMP + 5-Phospho-alpha-D-ribose 1-diphosphate (R01049, EC 2.7.6.1). Catalysed by ribose-phosphate pyrophosphokinase: prsA (ASA_1170).
- D-Ribose 5-phosphate <=> D-Ribulose 5-phosphate (R01056, EC 5.3.1.6). Catalysed by ribose 5-phosphate isomerase A: rpiA (ASA_1642).
- D-Glyceraldehyde 3-phosphate + Sedoheptulose 7-phosphate <=> D-Erythrose 4-phosphate + D-Fructose 6-phosphate. Sedoheptulose 7-phosphate + D-Glyceraldehyde 3-phosphate <=> D-Erythrose 4-phosphate + D-Fructose 6-phosphate (R08575, EC 2.2.1.2). Catalysed by transaldolase: talB (ASA_1186).
- D-Fructose 6-phosphate <=> D-Fructose 1,6-bisphosphate. D-Fructose 1,6-bisphosphate + H2O <=> D-Fructose 6-phosphate + Orthophosphate (R00762, EC 3.1.3.11). Catalysed by fructose-1,6-bisphosphatase II: glpX (ASA_3880); fructose-1,6-bisphosphatase I: fbp (ASA_1880).
- 2-Oxoadipate <=> Glutaryl-CoA. 2-Oxoadipate + CoA + NAD+ <=> Glutaryl-CoA + CO2 + NADH + H+ (R01933, EC 1.2.1.-). Catalysed by dihydrolipoyl dehydrogenase: lpdA; 2-oxoglutarate dehydrogenase E2 component (dihydrolipoamide succinyltransferase): sucB.
- Indole <=> L-Tryptophan. L-Serine + Indole <=> L-Tryptophan + H2O (R00674, EC 4.2.1.20). Catalysed by tryptophan synthase alpha chain: trpA; tryptophan synthase beta chain: trpB.
- L-Arginine <=> L-Citrulline. L-Arginine + H2O <=> L-Citrulline + Ammonia (R00552, EC 3.5.3.6). Catalysed by arginine deiminase: arcA (ASA_0222).
- L-Arginine <=> Agmatine. L-Arginine <=> Agmatine + CO2 (R00566, EC 4.1.1.19). Catalysed by arginine decarboxylase: speA (ASA_2740).
- Agmatine <=> N-Carbamoylputrescine. Agmatine + H2O <=> N-Carbamoylputrescine + Ammonia (R01416, EC 3.5.3.12). Catalysed by agmatine deiminase: ASA_3616.
- Prephenate <=> 3-(4-Hydroxyphenyl)pyruvate. Prephenate + NAD+ <=> 3-(4-Hydroxyphenyl)pyruvate + CO2 + NADH + H+ (R01728, EC 1.3.1.12). Catalysed by chorismate mutase / prephenate dehydrogenase: tyrA.
- Isocitrate <=> 2-Oxoglutarate. Isocitrate + NAD+ <=> 2-Oxoglutarate + CO2 + NADH + H+ (R00709, EC 1.1.1.41). Catalysed by isocitrate dehydrogenase (NAD+): ASA_3183.
- Isocitrate <=> Oxalosuccinate. Isocitrate + NADP+ <=> Oxalosuccinate + NADPH + H+ (R01899, EC 1.1.1.42). Catalysed by isocitrate dehydrogenase: icd (ASA_2942).
- Oxalosuccinate <=> 2-Oxoglutarate. Oxalosuccinate <=> 2-Oxoglutarate + CO2 (R00268, EC 1.1.1.42). Catalysed by isocitrate dehydrogenase: icd.
- (S)-Malate <=> Fumarate. (S)-Malate <=> Fumarate + H2O (R01082, EC 4.2.1.2). Catalysed by fumarate hydratase, class I: fumB (ASA_2292); fumarate hydratase, class II: fumC (ASA_1019).
- D-Glucose 1-phosphate <=> alpha-D-Glucose 6-phosphate (R00959, EC 5.4.2.2). Catalysed by phosphoglucomutase: pgm (ASA_2817).
- alpha-D-Glucose 6-phosphate <=> beta-D-Glucose 6-phosphate (R02739, EC 5.1.3.15, 5.3.1.9). Catalysed by glucose-6-phosphate 1-epimerase: ASA_0758; glucose-6-phosphate isomerase: pgi (ASA_4235).
- alpha-D-Glucose 6-phosphate <=> beta-D-Fructose 6-phosphate (R02740, EC 5.3.1.9). Catalysed by glucose-6-phosphate isomerase: pgi.
- alpha-D-Glucose 6-phosphate <=> D-Fructose 6-phosphate (R13199, EC 5.3.1.9). Catalysed by glucose-6-phosphate isomerase: pgi.
- D-Glucose 1-phosphate <=> D-Glucose 6-phosphate (R08639, EC 5.4.2.2). Catalysed by phosphoglucomutase: pgm.
- D-Glucose 6-phosphate <=> D-Glucose. ATP + D-Glucose <=> ADP + D-Glucose 6-phosphate (R00299, EC 2.7.1.2). Catalysed by glucokinase: glk (ASA_1323).
- D-Gluconic acid <=> 6-Phospho-D-gluconate. ATP + D-Gluconic acid <=> ADP + 6-Phospho-D-gluconate (R01737, EC 2.7.1.12). Catalysed by gluconokinase: gntK (ASA_4110).
- D-Glucose 6-phosphate <=> D-Fructose 6-phosphate (R00771, EC 5.3.1.9). Catalysed by glucose-6-phosphate isomerase: pgi.
- 1D-myo-Inositol 3-phosphate <=> myo-Inositol. 1D-myo-Inositol 3-phosphate + H2O <=> myo-Inositol + Orthophosphate (R01187, EC 3.1.3.25). Catalysed by myo-inositol-1(or 4)-monophosphatase: suhB (ASA_2649).
- Starch <=> D-Glucose 1-phosphate. Starch + Orthophosphate <=> Amylose + D-Glucose 1-phosphate (R02111, EC 2.4.1.1). Catalysed by glycogen phosphorylase: malP (ASA_2289); 4-alpha-glucanotransferase: malQ (ASA_0760); pullulanase: pulA (ASA_0628).
- Starch <=> Maltose + Dextrin. Starch <=> Dextrin + Maltose (R02112, EC 3.2.1.1, 3.2.1.133). Catalysed by alpha-amylase: amy1 (ASA_1286), malS (ASA_3123), amyA (ASA_3455); cyclomaltodextrinase / maltogenic alpha-amylase / neopullulanase: ASA_3701.
- Maltodextrin <=> Maltose. Maltodextrin + H2O <=> Maltose (R11262, EC 3.2.1.1, 3.2.1.133). Catalysed by alpha-amylase: amy1, malS, amyA; cyclomaltodextrinase / maltogenic alpha-amylase / neopullulanase: ASA_3701.
- L-Homoserine <=> O-Succinyl-L-homoserine. Succinyl-CoA + L-Homoserine <=> CoA + O-Succinyl-L-homoserine (R01777, EC 2.3.1.46). Catalysed by homoserine O-succinyltransferase/O-acetyltransferase: metA (ASA_3695).
- O-Succinyl-L-homoserine <=> Succinate + L-Cystathionine. O-Succinyl-L-homoserine + L-Cysteine <=> L-Cystathionine + Succinate (R03260, EC 2.5.1.48). Catalysed by cystathionine gamma-synthase: metB (ASA_3795).
- Succinate <=> Succinyl-CoA. ATP + Succinate + CoA <=> ADP + Orthophosphate + Succinyl-CoA (R00405, EC 6.2.1.5). Catalysed by succinyl-CoA synthetase alpha subunit: sucD (ASA_2354); succinyl-CoA synthetase beta subunit: sucC (ASA_2355).
- Succinate <=> Fumarate. Quinone + Succinate <=> Hydroquinone + Fumarate (R02164, EC 1.3.5.1). Catalysed by succinate dehydrogenase flavoprotein subunit: sdhA (ASA_2359); succinate dehydrogenase iron-sulfur subunit: sdhB (ASA_2358); succinate dehydrogenase cytochrome b subunit: sdhC (ASA_2361); succinate dehydrogenase membrane anchor subunit: sdhD (ASA_2360); succinate dehydrogenase flavoprotein subunit: frdA (ASA_1105); succinate dehydrogenase iron-sulfur subunit: frdB (ASA_1104); succinate dehydrogenase subunit C: frdC (ASA_1103); succinate dehydrogenase subunit D: frdD (ASA_1102).
- L-Threonine <=> 2-Oxobutanoate. L-Threonine <=> 2-Oxobutanoate + Ammonia (R00996, EC 4.3.1.19). Catalysed by threonine dehydratase: ilvA.
- Fe-coproporphyrin III <=> Coproporphyrin III. Fe-coproporphyrin III + 2 H+ <=> Coproporphyrin III + Fe2+ (R11329, EC 4.99.1.9). Catalysed by protoporphyrin/coproporphyrin ferrochelatase: hemH.
- Aminofructose 6-phosphate <=> Iminoerythrose 4-phosphate. Aminofructose 6-phosphate + D-Ribose 5-phosphate <=> Iminoerythrose 4-phosphate + Sedoheptulose 7-phosphate (R06590, EC 2.2.1.1). Catalysed by transketolase: tkt.
- AMP <=> ADP. ATP + AMP <=> 2 ADP (R00127, EC 2.7.4.3). Catalysed by adenylate kinase: adk (ASA_1827).
- IMP <=> 1-(5'-Phosphoribosyl)-5-formamido-4-imidazolecarboxamide. IMP + H2O <=> 1-(5'-Phosphoribosyl)-5-formamido-4-imidazolecarboxamide (R01127, EC 3.5.4.10). Catalysed by phosphoribosylaminoimidazolecarboxamide formyltransferase / IMP cyclohydrolase: purH (ASA_3451).
- IMP <=> Xanthosine 5'-phosphate. IMP + NAD+ + H2O <=> Xanthosine 5'-phosphate + NADH + H+ (R01130, EC 1.1.1.205). Catalysed by IMP dehydrogenase: guaB (ASA_1868).
- Xanthosine 5'-phosphate <=> Xanthine. Xanthosine 5'-phosphate + Diphosphate <=> Xanthine + 5-Phospho-alpha-D-ribose 1-diphosphate (R02142, EC 2.4.2.22, 2.4.2.8). Catalysed by hypoxanthine phosphoribosyltransferase: hpt (ASA_0774); xanthine phosphoribosyltransferase: gpt (ASA_0890).
- Xanthosine 5'-phosphate <=> Xanthosine. Xanthosine 5'-phosphate + H2O <=> Xanthosine + Orthophosphate (R02719, EC 3.1.3.5). Catalysed by 5'-nucleotidase: ASA_1169, ASA_2369; 5'-nucleotidase: nagD (ASA_2507); 5'/3'-nucleotidase: surE (ASA_3470); 5'-nucleotidase / UDP-sugar diphosphatase: ASA_3291.
- Xanthosine <=> Xanthine. Xanthosine + Orthophosphate <=> Xanthine + alpha-D-Ribose 1-phosphate (R02297, EC 2.4.2.1). Catalysed by purine-nucleoside phosphorylase: deoD (ASA_3029), deoD (ASA_3652); purine/pyrimidine-nucleoside phosphorylase: ASA_2162.
- L-Asparagine <=> L-Aspartate. ATP + L-Aspartate + Ammonia <=> AMP + Diphosphate + L-Asparagine (R00483, EC 6.3.1.1). Catalysed by aspartate--ammonia ligase: asnA (ASA_0247).
- L-Asparagine <=> L-Aspartate. L-Asparagine + H2O <=> L-Aspartate + Ammonia (R00485, EC 3.5.1.1). Catalysed by L-asparaginase: ansB (ASA_0472), aspG (ASA_0944).
- Sulfate <=> Adenylyl sulfate. ATP + Sulfate <=> Diphosphate + Adenylyl sulfate (R00529, EC 2.7.7.4). Catalysed by sulfate adenylyltransferase subunit 1: cysN (ASA_3522); sulfate adenylyltransferase subunit 2: cysD (ASA_3523).
- L-Asparagine <=> L-Aspartate. ATP + L-Aspartate + L-Glutamine + H2O <=> AMP + Diphosphate + L-Asparagine + L-Glutamate (R00578, EC 6.3.5.4). Catalysed by asparagine synthase (glutamine-hydrolysing): asnB (ASA_2510).
- N-Acetylornithine <=> L-Ornithine. N-Acetylornithine + H2O <=> Acetate + L-Ornithine (R00669, EC 3.5.1.16). Catalysed by acetylornithine deacetylase: argE (ASA_0577).
- Ethanol <=> Acetaldehyde. Ethanol + NAD+ <=> Acetaldehyde + NADH + H+ (R00754, EC 1.1.1.1). Catalysed by S-(hydroxymethyl)glutathione dehydrogenase / alcohol dehydrogenase: adhC (ASA_4180); acetaldehyde dehydrogenase / alcohol dehydrogenase: adhE (ASA_1695); alcohol dehydrogenase: ASA_2902.
- 5-Phosphoribosylamine <=> 5-Phospho-alpha-D-ribose 1-diphosphate. 5-Phosphoribosylamine + Diphosphate + L-Glutamate <=> L-Glutamine + 5-Phospho-alpha-D-ribose 1-diphosphate + H2O (R01072, EC 2.4.2.14). Catalysed by amidophosphoribosyltransferase: purF (ASA_2433).
- L-Leucine <=> 4-Methyl-2-oxopentanoate. L-Leucine + 2-Oxoglutarate <=> 4-Methyl-2-oxopentanoate + L-Glutamate (R01090, EC 2.6.1.42). Catalysed by branched-chain amino acid aminotransferase: ilvE.
- Butanoyl-CoA <=> Crotonoyl-CoA. Butanoyl-CoA + NAD+ <=> Crotonoyl-CoA + NADH + H+ (R01171, EC 1.3.1.44). Catalysed by enoyl-[acyl-carrier protein] reductase / trans-2-enoyl-CoA reductase (NAD+): ASA_0047, ASA_1682.
- alpha-D-Glucose <=> beta-D-Glucose (R01602, EC 5.1.3.3). Catalysed by aldose 1-epimerase: galM (ASA_0208).
- beta-D-Glucose <=> beta-D-Glucose 6-phosphate. ATP + beta-D-Glucose <=> ADP + beta-D-Glucose 6-phosphate (R01600, EC 2.7.1.2). Catalysed by glucokinase: glk.
- beta-D-Glucose <=> beta-D-Glucose 6-phosphate. Polyphosphate + beta-D-Glucose <=> Polyphosphate + beta-D-Glucose 6-phosphate (R02187, EC 2.7.1.63). Catalysed by polyphosphate glucokinase: ASA_3376.
- Apo-[acyl-carrier protein] <=> Acyl-carrier protein. CoA + Apo-[acyl-carrier protein] <=> Adenosine 3',5'-bisphosphate + Acyl-carrier protein (R01625, EC 2.7.8.7). Catalysed by enterobactin synthetase component D / holo-[acyl-carrier protein] synthase: entD, ASA_2833.
- alpha-D-Glucose <=> alpha-D-Glucose 6-phosphate. ATP + alpha-D-Glucose <=> ADP + alpha-D-Glucose 6-phosphate (R01786, EC 2.7.1.2). Catalysed by glucokinase: glk.
- (S)-3-Hydroxybutanoyl-CoA <=> Acetoacetyl-CoA. (S)-3-Hydroxybutanoyl-CoA + NAD+ <=> Acetoacetyl-CoA + NADH + H+ (R01975, EC 1.1.1.35). Catalysed by 3-hydroxyacyl-CoA dehydrogenase / enoyl-CoA hydratase / 3-hydroxybutyryl-CoA epimerase: fadJ (ASA_2145); 3-hydroxyacyl-CoA dehydrogenase / enoyl-CoA hydratase / 3-hydroxybutyryl-CoA epimerase / enoyl-CoA isomerase: fadB (ASA_4250).
- alpha-D-Glucose <=> alpha-D-Glucose 6-phosphate. Polyphosphate + alpha-D-Glucose <=> Polyphosphate + alpha-D-Glucose 6-phosphate (R02189, EC 2.7.1.63). Catalysed by polyphosphate glucokinase: ASA_3376.
- N-Acetylornithine <=> N-Acetyl-L-glutamate 5-semialdehyde. N-Acetylornithine + 2-Oxoglutarate <=> N-Acetyl-L-glutamate 5-semialdehyde + L-Glutamate (R02283, EC 2.6.1.11). Catalysed by acetylornithine/N-succinyldiaminopimelate aminotransferase: argD (ASA_1134).
- Prunasin <=> Mandelonitrile. Prunasin + H2O <=> Mandelonitrile + D-Glucose (R02558, EC 3.2.1.21). Catalysed by beta-glucosidase: ASA_2542.
- Long-chain acyl-CoA <=> Long-chain alcohol. Long-chain acyl-CoA + 2 NADPH + 2 H+ <=> Long-chain alcohol + 2 NADP+ + CoA (R10104, EC 1.2.1.84). Catalysed by alcohol-forming fatty acyl-CoA reductase: ASA_2031.
- Long-chain alcohol <=> Wax ester. Long-chain acyl-CoA + Long-chain alcohol <=> CoA + Wax ester (R13459, EC 2.3.1.75). Catalysed by wax synthase / diacylglycerol O-acyltransferase: ASA_2036.
- Prunasin <=> Amygdalin. Prunasin + D-Glucose <=> Amygdalin + H2O (R02985, EC 3.2.1.21). Catalysed by beta-glucosidase: ASA_2542.
- (S)-3-Hydroxybutanoyl-CoA <=> Crotonoyl-CoA. (S)-3-Hydroxybutanoyl-CoA <=> Crotonoyl-CoA + H2O (R03026, EC 4.2.1.17). Catalysed by 3-hydroxyacyl-CoA dehydrogenase / enoyl-CoA hydratase / 3-hydroxybutyryl-CoA epimerase: fadJ; 3-hydroxyacyl-CoA dehydrogenase / enoyl-CoA hydratase / 3-hydroxybutyryl-CoA epimerase / enoyl-CoA isomerase: fadB.
- 5-Phosphoribosylamine <=> 5'-Phosphoribosylglycinamide. ATP + 5-Phosphoribosylamine + Glycine <=> ADP + Orthophosphate + 5'-Phosphoribosylglycinamide (R04144, EC 6.3.4.13). Catalysed by phosphoribosylamine---glycine ligase: purD (ASA_3452).
- 5'-Phosphoribosylglycinamide <=> 5'-Phosphoribosyl-N-formylglycinamide. 10-Formyltetrahydrofolate + 5'-Phosphoribosylglycinamide <=> Tetrahydrofolate + 5'-Phosphoribosyl-N-formylglycinamide (R04325, EC 2.1.2.2). Catalysed by phosphoribosylglycinamide formyltransferase 1: purN (ASA_1509).
- 5'-Phosphoribosyl-N-formylglycinamide <=> 2-(Formamido)-N1-(5'-phosphoribosyl)acetamidine. ATP + 5'-Phosphoribosyl-N-formylglycinamide + L-Glutamine + H2O <=> ADP + Orthophosphate + 2-(Formamido)-N1-(5'-phosphoribosyl)acetamidine + L-Glutamate (R04463, EC 6.3.5.3). Catalysed by phosphoribosylformylglycinamidine synthase: purL (ASA_2591).
- 2-(Formamido)-N1-(5'-phosphoribosyl)acetamidine <=> Aminoimidazole ribotide. ATP + 2-(Formamido)-N1-(5'-phosphoribosyl)acetamidine <=> ADP + Orthophosphate + Aminoimidazole ribotide (R04208, EC 6.3.3.1). Catalysed by phosphoribosylformylglycinamidine cyclo-ligase: purM (ASA_1510).
- Aminoimidazole ribotide <=> 5-Carboxyamino-1-(5-phospho-D-ribosyl)imidazole. ATP + Aminoimidazole ribotide + HCO3- <=> ADP + Orthophosphate + 5-Carboxyamino-1-(5-phospho-D-ribosyl)imidazole (R07404, EC 6.3.4.18). Catalysed by 5-(carboxyamino)imidazole ribonucleotide synthase: purK (ASA_0071).
- 5-Carboxyamino-1-(5-phospho-D-ribosyl)imidazole <=> 1-(5-Phospho-D-ribosyl)-5-amino-4-imidazolecarboxylate (R07405, EC 5.4.99.18). Catalysed by 5-(carboxyamino)imidazole ribonucleotide mutase: purE (ASA_0072), purE (ASA_4135).
- 1-(5-Phospho-D-ribosyl)-5-amino-4-imidazolecarboxylate <=> 1-(5'-Phosphoribosyl)-5-amino-4-(N-succinocarboxamide)-imidazole. ATP + 1-(5-Phospho-D-ribosyl)-5-amino-4-imidazolecarboxylate + L-Aspartate <=> ADP + Orthophosphate + 1-(5'-Phosphoribosyl)-5-amino-4-(N-succinocarboxamide)-imidazole (R04591, EC 6.3.2.6). Catalysed by phosphoribosylaminoimidazole-succinocarboxamide synthase: purC (ASA_3394).
- 1-(5'-Phosphoribosyl)-5-amino-4-(N-succinocarboxamide)-imidazole <=> 1-(5'-Phosphoribosyl)-5-amino-4-imidazolecarboxamide. 1-(5'-Phosphoribosyl)-5-amino-4-(N-succinocarboxamide)-imidazole <=> Fumarate + 1-(5'-Phosphoribosyl)-5-amino-4-imidazolecarboxamide (R04559, EC 4.3.2.2). Catalysed by adenylosuccinate lyase: purB (ASA_1389).
- 1-(5'-Phosphoribosyl)-5-amino-4-imidazolecarboxamide <=> 1-(5'-Phosphoribosyl)-5-formamido-4-imidazolecarboxamide. 10-Formyltetrahydrofolate + 1-(5'-Phosphoribosyl)-5-amino-4-imidazolecarboxamide <=> Tetrahydrofolate + 1-(5'-Phosphoribosyl)-5-formamido-4-imidazolecarboxamide (R04560, EC 2.1.2.3). Catalysed by phosphoribosylaminoimidazolecarboxamide formyltransferase / IMP cyclohydrolase: purH.
- 5'-Phosphoribosylglycinamide <=> 5'-Phosphoribosyl-N-formylglycinamide. Formate + ATP + 5'-Phosphoribosylglycinamide <=> ADP + Orthophosphate + 5'-Phosphoribosyl-N-formylglycinamide (R06974, EC 6.3.1.21). Catalysed by phosphoribosylglycinamide formyltransferase 2: purT (ASA_2181).
- (2S,3S)-3-Hydroxy-2-methylbutanoyl-CoA <=> 2-Methylacetoacetyl-CoA. (2S,3S)-3-Hydroxy-2-methylbutanoyl-CoA + NAD+ <=> 2-Methylacetoacetyl-CoA + NADH + H+ (R04203, EC 1.1.1.35). Catalysed by 3-hydroxyacyl-CoA dehydrogenase / enoyl-CoA hydratase / 3-hydroxybutyryl-CoA epimerase: fadJ; 3-hydroxyacyl-CoA dehydrogenase / enoyl-CoA hydratase / 3-hydroxybutyryl-CoA epimerase / enoyl-CoA isomerase: fadB.
- (2S,3S)-3-Hydroxy-2-methylbutanoyl-CoA <=> 2-Methylbut-2-enoyl-CoA. (2S,3S)-3-Hydroxy-2-methylbutanoyl-CoA <=> 2-Methylbut-2-enoyl-CoA + H2O (R04204, EC 4.2.1.17). Catalysed by 3-hydroxyacyl-CoA dehydrogenase / enoyl-CoA hydratase / 3-hydroxybutyryl-CoA epimerase: fadJ; 3-hydroxyacyl-CoA dehydrogenase / enoyl-CoA hydratase / 3-hydroxybutyryl-CoA epimerase / enoyl-CoA isomerase: fadB.
- 2-Octaprenyl-6-methoxy-1,4-benzoquinone <=> 2-Octaprenyl-3-methyl-6-methoxy-1,4-benzoquinone. 2-Octaprenyl-6-methoxy-1,4-benzoquinone + S-Adenosyl-L-methionine <=> 2-Octaprenyl-3-methyl-6-methoxy-1,4-benzoquinone + S-Adenosyl-L-homocysteine (R04990). Catalysed by demethylmenaquinone methyltransferase / 2-methoxy-6-polyprenyl-1,4-benzoquinol methylase: ubiE.
- 2-Octaprenyl-3-methyl-5-hydroxy-6-methoxy-1,4-benzoquinone <=> Ubiquinone-8. 2-Octaprenyl-3-methyl-5-hydroxy-6-methoxy-1,4-benzoquinone + S-Adenosyl-L-methionine <=> Ubiquinone-8 + S-Adenosyl-L-homocysteine (R05614, EC 2.1.1.64). Catalysed by 2-polyprenyl-6-hydroxyphenyl methylase / 3-demethylubiquinone-9 3-methyltransferase: ubiG.
- UDP-glucose <=> D-Glucose 1-phosphate. UTP + D-Glucose 1-phosphate <=> Diphosphate + UDP-glucose (R00289, EC 2.7.7.9). Catalysed by UTP--glucose-1-phosphate uridylyltransferase: galU (ASA_0818).
- D-Fructose <=> D-Fructose 6-phosphate. ATP + D-Fructose <=> ADP + D-Fructose 6-phosphate (R00760, EC 2.7.1.4). Catalysed by fructokinase: ASA_0476, scrK (ASA_2993), ASA_3507.
- Sucrose <=> D-Fructose. Sucrose + H2O <=> D-Fructose + D-Glucose (R00801, EC 3.2.1.20, 3.2.1.26). Catalysed by alpha-glucosidase: malZ (ASA_0164); beta-fructofuranosidase: scrB (ASA_2991).
- (S)-3-Methyl-2-oxopentanoic acid + Enzyme N6-(lipoyl)lysine <=> [Dihydrolipoyllysine-residue (2-methylpropanoyl)transferase] S-(2-methylbutanoyl)dihydrolipoyllysine + CO2 (R04225, EC 1.2.4.4). Catalysed by 2-oxoisovalerate dehydrogenase E1 component subunit alpha: ASA_1467; 2-oxoisovalerate dehydrogenase E1 component subunit beta: ASA_1468.
- Enzyme N6-(dihydrolipoyl)lysine + NAD+ <=> Enzyme N6-(lipoyl)lysine + NADH + H+ (R07618, EC 1.8.1.4). Catalysed by dihydrolipoyl dehydrogenase: lpdA.
- Sinigrin-6-phosphate + H2O <=> Allyl isothiocyanate + Sulfate + D-Glucose 6-phosphate (R13792, EC 3.2.1.86). Catalysed by 6-phospho-beta-glucosidase: ASA_0478.

Other genes on the map:
- glpE (ASA_4286): thiosulfate sulfurtransferase glpE [K02439; EC 2.8.1.1]
- plsX (ASA_2057): fatty acid/phospholipid synthesis protein PlsX [K03621; EC 2.3.1.274]
- pvcB (ASA_1025): pyoverdine biosynthesis protein [K22874; EC 1.14.20.9, 1.14.20.10]
- pvcA (ASA_1024): pyoverdine biosynthesis protein [K22952; EC 4.1.99.24]
- ASA_2616: lipid carrier protein [K24843]

Modules complete in this genome:
- Valine/isoleucine biosynthesis, pyruvate => valine / 2-oxobutanoate => isoleucine (M00019)
- Cysteine biosynthesis, serine => cysteine (M00021)
- Shikimate pathway, phosphoenolpyruvate + erythrose-4P => chorismate (M00022)
- Tryptophan biosynthesis, chorismate => tryptophan (M00023)
- Phenylalanine biosynthesis, chorismate => phenylpyruvate => phenylalanine (M00024)
- Riboflavin biosynthesis, plants and bacteria, GTP => riboflavin/FMN/FAD (M00125)
- Histidine biosynthesis, PRPP => histidine (M00026)
- Glyoxylate cycle (M00012)
- Menaquinone biosynthesis, chorismate (+ polyprenyl-PP) => menaquinol (M00116)
- Ubiquinone biosynthesis, prokaryotes, chorismate (+ polyprenyl-PP) => ubiquinol (M00117)
- Threonine biosynthesis, aspartate => homoserine => threonine (M00018)
- Heme biosynthesis, plants and bacteria, glutamate => heme (M00121)
- Leucine biosynthesis, 2-oxoisovalerate => 2-oxoisocaproate (M00432)
- Siroheme biosynthesis, glutamyl-tRNA => siroheme (M00846)
- dTDP-L-Rha biosynthesis, Glc-1P => dTDP-L-Rha (M00793)
- Ubiquinone biosynthesis, O2-independent, prokaryotes, chorismate (+ polyprenyl-PP) => ubiquinol (M00989)

Related pathways:
- Glycolysis / Gluconeogenesis; Citrate cycle (TCA cycle); Pentose phosphate pathway; Ascorbate and aldarate metabolism; Ubiquinone and other terpenoid-quinone biosynthesis; Arginine biosynthesis; Purine metabolism; Alanine, aspartate and glutamate metabolism; Glycine, serine and threonine metabolism; Monobactam biosynthesis; Cysteine and methionine metabolism; Valine, leucine and isoleucine degradation; Valine, leucine and isoleucine biosynthesis; Lysine biosynthesis; Carbapenem biosynthesis; Histidine metabolism; Tryptophan metabolism; Phenylalanine, tyrosine and tryptophan biosynthesis; Novobiocin biosynthesis; Cyanoamino acid metabolism; Starch and sucrose metabolism; Streptomycin biosynthesis; Polyketide sugar unit biosynthesis; Acarbose and validamycin biosynthesis; Glycerophospholipid metabolism; alpha-Linolenic acid metabolism; Glyoxylate and dicarboxylate metabolism; Butanoate metabolism; Riboflavin metabolism; Pantothenate and CoA biosynthesis; Porphyrin metabolism; Terpenoid backbone biosynthesis; Biosynthesis of various other secondary metabolites; Biosynthesis of various plant secondary metabolites; Biosynthesis of siderophore group nonribosomal peptides
